Lactobacillus delbrueckii subsp. bulgaricus strain DSM 20080 (Tjmoutinho/Lactobacillus): Pentose phosphate pathway
Organism: Lactobacillus delbrueckii subsp. bulgaricus
10 reactions and 10 genes.
The model file names no subsystems; reactions are grouped by the subsystem or pathway that their identifiers have in BiGG, VMH, KEGG or MetaCyc, so a group may be only a fragment of its pathway.

1. ATP:D-ribose 5-phosphotransferase (rxn00772_c), EC 2.7.1.15
   ATP + D-Ribose <-> ADP + H+ + ribose-5-phosphate  (cytosol)
   Genes: 1585_._24_._peg_._1613 or 1585_._24_._peg_._496

2. ATP:D-ribose-5-phosphate diphosphotransferase (rxn00770_c), EC 2.7.6.1
   ATP + ribose-5-phosphate <-> AMP + H+ + PRPP  (cytosol)
   Genes: 1585_._24_._peg_._178 or 1585_._24_._peg_._322

3. ATP:(R)-glycerate 2-phosphotransferase (rxn08647_c), EC 2.7.1.-, 2.7.1.165, 2.7.1.31
   ATP + Glycerate <-> ADP + H+ + 2-Phospho-D-glycerate  (cytosol)
   Genes: 1585_._24_._peg_._37

4. Deoxyribokinase (rxn01987_c), EC 2.7.1.15
   ADP + H+ + deoxyribose-5-phosphate <-> ATP + Thyminose  (cytosol)
   Genes: 1585_._24_._peg_._1613 or 1585_._24_._peg_._496

5. beta-D-Glucose-6-phosphate:NADP+ 1-oxoreductase (rxn01975_c), EC 1.1.1.49
   NADP + beta-D-Glucose 6-phosphate <-> NADPH + H+ + 6-phospho-D-glucono-1-5-lactone  (cytosol)
   Genes: 1585_._24_._peg_._1532

6. 6-Phospho-D-glucono-1,5-lactone lactonohydrolase (rxn01476_c), EC 3.1.1.31
   H2O + 6-phospho-D-glucono-1-5-lactone -> H+ + 6-Phospho-D-gluconate  (cytosol)
   Genes: 1585_._24_._peg_._553

7. 6-Phospho-D-gluconate:NADP+ 2-oxidoreductase (decarboxylating) (rxn01115_c), EC 1.1.1.351, 1.1.1.44
   NADP + 6-Phospho-D-gluconate -> NADPH + CO2 + D-Ribulose5-phosphate  (cytosol)
   Genes: 1585_._24_._peg_._2071

8. D-Ribulose-5-phosphate 3-epimerase (rxn01116_c), EC 5.1.3.1
   D-Ribulose5-phosphate <-> D-Xylulose5-phosphate  (cytosol)
   Genes: 1585_._24_._peg_._497

9. D-Xylulose 5-phosphate D-glyceraldehyde-3-phosphate-lyase (adding phosphate; acetyl-phosphate-forming) (rxn01187_c), EC 4.1.2.22, 4.1.2.9
   Phosphate + D-Xylulose5-phosphate -> H2O + Glyceraldehyde3-phosphate + Acetylphosphate  (cytosol)
   Genes: 1585_._24_._peg_._501

10. D-ribose-5-phosphate aldose-ketose-isomerase (rxn00777_c), EC 5.3.1.6
   D-Ribulose5-phosphate -> ribose-5-phosphate  (cytosol)